Menaquinone and Phylloquinone Biosynthesis in an organism or community that the file does not name
Subsystem of TBepi2754Balanced (celawson87/reverseEcology), a genome-scale metabolic model of an organism or community that the file does not name. It holds 4 reactions and 3 genes.

reaction | equation | compartment | EC | gene rule | PMID
rxn11702: 2-succinyl-5-enolpyruvyl-6-hydroxy-3-cyclohexene-1-carboxylate | H+ + Isochorismate + 2-Oxoglutarate => CO2 + 2-Succinyl-5-enolpyruvyl-6-hydroxy-3-cyclohexene-1-carboxylate | cytoplasm | 2.2.1.9 | kb|g.236047.CDS.681 | -
rxn02831: O-Succinylbenzoate:CoA ligase (AMP-forming) | ATP + CoA + H+ + Succinylbenzoate => PPi + AMP + Succinylbenzoyl-CoA | cytoplasm | 6.2.1.26 | kb|g.236047.CDS.678 | -
rxn05024 | H+ + Succinylbenzoyl-CoA => H2O + 1,4-Dihydroxy-2-naphthoyl-CoA | cytoplasm | 4.1.3.36 | kb|g.236047.CDS.679 | -
rxn02898: O-Succinylbenzoyl-CoA 1,4-dihydroxy-2-naphthoate-lyase | Succinylbenzoyl-CoA => CoA + 1-4-Dihydroxy-2-naphthoate | cytoplasm | 4.1.3.36 | kb|g.236047.CDS.679 | -